A KEGG organism pathway
Organism: Cupriavidus sp. ISTL7 (Prokaryotes > Bacteria > Betaproteobacteria > Cupriavidus)
Genes are placed on KEGG's reference pathway by orthology. The organism may not use every step.
Only part of this genome's gene assignments is listed here.

[Reaction sequence 1 (genes listed for only part of it)]
1) D-Glyceraldehyde 3-phosphate + Pyruvate <=> 1-Deoxy-D-xylulose 5-phosphate. Pyruvate + D-Glyceraldehyde 3-phosphate <=> 1-Deoxy-D-xylulose 5-phosphate + CO2 (R05636, EC 2.2.1.7). Catalysed by 1-deoxy-D-xylulose-5-phosphate synthase: dxs (IC580_10265).
2) 1-Deoxy-D-xylulose 5-phosphate => 2-C-Methyl-D-erythritol 4-phosphate. Reaction R05688.
3) 2-C-Methyl-D-erythritol 4-phosphate => 4-(Cytidine 5'-diphospho)-2-C-methyl-D-erythritol. 2-C-Methyl-D-erythritol 4-phosphate + CTP <=> 4-(Cytidine 5'-diphospho)-2-C-methyl-D-erythritol + Diphosphate (R05633, EC 2.7.7.60). Catalysed by 2-C-methyl-D-erythritol 4-phosphate cytidylyltransferase: IC580_08120.
4) 4-(Cytidine 5'-diphospho)-2-C-methyl-D-erythritol => 2-Phospho-4-(cytidine 5'-diphospho)-2-C-methyl-D-erythritol. 4-(Cytidine 5'-diphospho)-2-C-methyl-D-erythritol + ATP <=> 2-Phospho-4-(cytidine 5'-diphospho)-2-C-methyl-D-erythritol + ADP (R05634, EC 2.7.1.148). Catalysed by 4-diphosphocytidyl-2-C-methyl-D-erythritol kinase: ispE (IC580_01630).
5) 2-Phospho-4-(cytidine 5'-diphospho)-2-C-methyl-D-erythritol => 2-C-Methyl-D-erythritol 2,4-cyclodiphosphate. Reaction R05637.
6) 2-C-Methyl-D-erythritol 2,4-cyclodiphosphate => 1-Hydroxy-2-methyl-2-butenyl 4-diphosphate. 2-C-Methyl-D-erythritol 2,4-cyclodiphosphate + 2 Reduced ferredoxin <=> 1-Hydroxy-2-methyl-2-butenyl 4-diphosphate + H2O + 2 Oxidized ferredoxin (R08689, EC 1.17.7.1). Catalysed by (E)-4-hydroxy-3-methylbut-2-enyl-diphosphate synthase: ispG (IC580_08875). Alternatively: 1-Hydroxy-2-methyl-2-butenyl 4-diphosphate + H2O + Oxidized flavodoxin <=> 2-C-Methyl-D-erythritol 2,4-cyclodiphosphate + Reduced flavodoxin (R10859, EC 1.17.7.3). Catalysed by (E)-4-hydroxy-3-methylbut-2-enyl-diphosphate synthase: ispG.
7) 1-Hydroxy-2-methyl-2-butenyl 4-diphosphate => Isopentenyl diphosphate. 1-Hydroxy-2-methyl-2-butenyl 4-diphosphate + 2 Reduced ferredoxin + 2 H+ <=> Isopentenyl diphosphate + 2 Oxidized ferredoxin + H2O (R05884, EC 1.17.7.4). Catalysed by 4-hydroxy-3-methylbut-2-en-1-yl diphosphate reductase: ispH (IC580_11645), ispH (IC580_18040).
8) Isopentenyl diphosphate <=> Dimethylallyl diphosphate. Reaction R01123.

[Reaction sequence 2 (genes listed for only part of it)]
1) Dimethylallyl diphosphate + Isopentenyl diphosphate => Geranyl diphosphate. Dimethylallyl diphosphate + Isopentenyl diphosphate <=> Diphosphate + Geranyl diphosphate (R01658, EC 2.5.1.1). Catalysed by farnesyl diphosphate synthase: IC580_10270.
2) Geranyl diphosphate + Isopentenyl diphosphate => trans,trans-Farnesyl diphosphate. Geranyl diphosphate + Isopentenyl diphosphate <=> Diphosphate + trans,trans-Farnesyl diphosphate (R02003, EC 2.5.1.10). Catalysed by farnesyl diphosphate synthase: IC580_10270.
3) trans,trans-Farnesyl diphosphate + Isopentenyl diphosphate => Geranylgeranyl diphosphate. Reaction R02061.

[Further reactions]
* Acetyl-CoA <=> Acetoacetyl-CoA. 2 Acetyl-CoA <=> CoA + Acetoacetyl-CoA (R00238, EC 2.3.1.9). Catalysed by acetyl-CoA C-acetyltransferase: IC580_00455, IC580_08185, IC580_08205.
* (S)-3-Hydroxy-3-methylglutaryl-CoA <=> (R)-Mevalonate. (R)-Mevalonate + CoA + 2 NAD+ <=> (S)-3-Hydroxy-3-methylglutaryl-CoA + 2 NADH + 2 H+ (R02081, EC 1.1.1.88). Catalysed by hydroxymethylglutaryl-CoA reductase: IC580_16445.
* 1-Hydroxy-2-methyl-2-butenyl 4-diphosphate => Dimethylallyl diphosphate. Dimethylallyl diphosphate + 2 Oxidized ferredoxin + H2O <=> 1-Hydroxy-2-methyl-2-butenyl 4-diphosphate + 2 Reduced ferredoxin + 2 H+ (R08210, EC 1.17.7.4). Catalysed by 4-hydroxy-3-methylbut-2-en-1-yl diphosphate reductase: ispH.
* trans,trans-Farnesyl diphosphate => all-trans-Octaprenyl diphosphate. trans,trans-Farnesyl diphosphate + 5 Isopentenyl diphosphate <=> all-trans-Octaprenyl diphosphate + 5 Diphosphate (R09248, EC 2.5.1.90). Catalysed by octaprenyl-diphosphate synthase: ispB (IC580_12525).

This pathway is Terpenoid backbone biosynthesis - Cupriavidus sp. ISTL7.
KEGG pathway cupr00900
Class: Metabolism > Metabolism of terpenoids and polyketides
